Halo_GEM_v2 (Halo-GEM): 5-(methoxycarbonylmethoxy)uridine biosynthesis
Organism: an organism that the file does not name
3 reactions and 3 genes.

1. carboxy-S-adenosyl-L-methionine synthase
   Prephenate + S-Adenosyl-L-methionine -> S-adenosyl-S-carboxymethyl-L-homocysteine + H2O + 3-phenyl-2-oxopropanoate  (cytosol)
   Genes: TD01GL002405
   Rhea 51693

2. tRNA U34 carboxymethyltransferase
   5-HYDROXYU34-TRNA + S-adenosyl-S-carboxymethyl-L-homocysteine -> 5-oxyacetylU34-tRNA + S-Adenosyl-L-homocysteine + H+  (cytosol)
   Genes: TD01GL002406
   Rhea 52849

3. tRNA cmo5U34 methyltransferase
   5-oxyacetylU34-tRNA + S-Adenosyl-L-methionine -> 5-methoxycarbonylmethoxyU34-tRNA + S-Adenosyl-L-homocysteine  (cytosol)
   Genes: TD01GL002425